Cardiolipin Biosynthesis CL(i-12:0/17:0/i-18:0/24:0) (SMP0224779)

Organism: Homo sapiens
Category: Metabolite Pathway / Metabolic

Description:
Cardiolipin (CL) is an important component of the inner mitochondrial membrane where it constitutes about 20% of the total lipid composition. It is essential for the optimal function of numerous enzymes that are involved in mitochondrial energy metabolism (Wikipedia). Cardiolipin biosynthesis occurs mainly in the mitochondria, but there also exists an alternative synthesis route for CDP-diacylglycerol that takes place in the endoplasmic reticulum. This second route may supplement this pathway. All membrane-localized enzymes are coloured dark green in the image. First, dihydroxyacetone phosphate (or glycerone phosphate) from glycolysis is used by the cytosolic enzyme glycerol-3-phosphate dehydrogenase [NAD(+)] to synthesize sn-glycerol 3-phosphate. Second, the mitochondrial outer membrane enzyme glycerol-3-phosphate acyltransferase esterifies an acyl-group to the sn-1 position of sn-glycerol 3-phosphate to form 1-acyl-sn-glycerol 3-phosphate (lysophosphatidic acid or LPA). Third, the enzyme 1-acyl-sn-glycerol-3-phosphate acyltransferase converts LPA into phosphatidic acid (PA or 1,2-diacyl-sn-glycerol 3-phosphate) by esterifying an acyl-group to the sn-2 position of the glycerol backbone. PA is then transferred to the inner mitochondrial membrane to continue cardiolipin synthesis. Fourth, magnesium-dependent phosphatidate cytidylyltransferase catalyzes the conversion of PA into CDP-diacylglycerol. Fifth, CDP-diacylglycerol--glycerol-3-phosphate 3-phosphatidyltransferase synthesizes phosphatidylglycerophosphate (PGP). Sixth, phosphatidylglycerophosphatase and protein-tyrosine phosphatase dephosphorylates PGP to form phosphatidylglycerol (PG). Last, cardiolipin synthase catalyzes the synthesis of cardiolipin by transferring a phosphatidyl group from a second CDP-diacylglycerol to PG. It requires a divalent metal cation cofactor.

References:
PMID 16678169, PMID 21173190, PMID 22409430, PMID 18238778, PMID 16460752, PMID 24549054, PMID 7772607, PMID 14702039, PMID 17974005